One subsystem of Path2Models BMID000000141138, a genome-scale metabolic model of Haloquadratum walsbyi (strain DSM 16790 / HBSQ001): 11 reactions and 20 genes.
The model assigns no subsystems; reactions are grouped by the KEGG pathway of their KEGG reaction, so a group may be only a fragment of its pathway. Arrows are two-way because the pipeline did not curate directions.

reaction | equation | compartment | EC | gene rule | PMID
acetyl-CoA:acetoacetyl-CoA C-acetyltransferase (thioester-hydrolysing, carboxymethyl-forming) | H(+) + CoA + (3S)-3-hydroxy-3-methylglutaryl-CoA(5-) ⇌ acetoacetyl-CoA(4-) + H2O + acetyl-CoA(4-) | intracellular | 2.3.3.10, 4.1.3.5 | hmgB [HQ2868A] | -
ATP:(R)-mevalonate 5-phosphotransferase | H(+) + (R)-5-phosphonatomevalonate(3-) + ADP ⇌ ATP + (R)-mevalonate | intracellular | 2.7.1.36 | mvk [HQ2925A] or MetaCyc_GJSR_2030_MONOMER | -
(R)-Mevalonate:NADP+ oxidoreductase (CoA acylating) | 2 H(+) + (3S)-3-hydroxy-3-methylglutaryl-CoA(5-) + 2 NADPH ⇌ CoA + (R)-mevalonate + 2 NADP(+) | intracellular | 1.1.1.34 | hmgA [HQ3215A] or MetaCyc_GJSR_2333_MONOMER | -
(R)-Mevalonate:NAD+ oxidoreductase (CoA-acetylating) | 2 H(+) + 2 NADH(2-) + (3S)-3-hydroxy-3-methylglutaryl-CoA(5-) ⇌ CoA + (R)-mevalonate + 2 NAD(+) | intracellular | 1.1.1.88 | hmgA [HQ3215A] | -
Isopentenyl-diphosphate delta3-delta2-isomerase | Dimethylallyl diphosphate ⇌ Isopentenyl diphosphate | intracellular | 5.3.3.2 | HQ_RS09050 [HQ2772A] or HQ_RS09435 [HQ2847A] or MetaCyc_GJSR_1876_MONOMER or MetaCyc_GJSR_1951_MONOMER | -
ATP:(R)-5-diphosphomevalonate carboxy-lyase (adding ATP; isopentenyl-diphosphate-forming) | H(+) + CO(2) + ADP + Isopentenyl diphosphate + phosphate ⇌ ATP + (R)-Mevalonate-5-diphosphate | intracellular | 4.1.1.33 | mvaD [HQ1525A] or MetaCyc_GJSR_557_MONOMER | -
GPPSYN-RXN | Dimethylallyl diphosphate + Isopentenyl diphosphate ⇌ Geranyl diphosphate + diphosphate(3-) | intracellular | 2.5.1.1, 2.5.1.10, 2.5.1.29 | idsA3 [HQ2889A] or HQ_RS11500 [HQ3255A] or MetaCyc_GJSR_948_MONOMER or MetaCyc_GJSR_1966_MONOMER | -
Geranyl-diphosphate:isopentenyl-diphosphate geranyltrans-transferase | Geranyl diphosphate + Isopentenyl diphosphate ⇌ diphosphate(3-) + Farnesyl diphosphate | intracellular | 2.5.1.1, 2.5.1.10, 2.5.1.29 | idsA3 [HQ2889A] or HQ_RS11500 [HQ3255A] or MetaCyc_GJSR_948_MONOMER or MetaCyc_GJSR_1966_MONOMER or MetaCyc_GJSR_1996_MONOMER | -
(2E,6E)-farnesyl-diphosphate:isopentenyl-diphosphate cistransferase (adding 8 isopentenyl units) | Farnesyl diphosphate + 8 Isopentenyl diphosphate ⇌ 8 diphosphate(3-) + Undecaprenyl diphosphate | intracellular | 2.5.1.31 | HQ_RS11935 [HQ3331A] or MetaCyc_GJSR_2455_MONOMER or MetaCyc_GJSR_2456_MONOMER | -
trans,trans-Farnesyl-diphosphate:isopentenyl-diphosphate farnesyltranstransferase | Farnesyl diphosphate + Isopentenyl diphosphate ⇌ diphosphate(3-) + Geranylgeranyl diphosphate | intracellular | 2.5.1.29 | idsA3 [HQ2889A] or HQ_RS11500 [HQ3255A] | -
geranylgeranyl-diphosphate:isopentenyl-diphosphate cistransferase (adding 7 isopentenyl units) | H(+) + Geranylgeranyl diphosphate + 7 Isopentenyl diphosphate ⇌ 7 diphosphate(3-) + tritrans,heptacis-undecaprenyl diphosphate | intracellular | 2.5.1.89 | uppS [HQ3332A] | -

Subsystem: Terpenoid backbone biosynthesis